One subsystem of SRR9222138.asm1 (Gibbons-Lab/2021_microbiome_course_data), a genome-scale metabolic model of an organism or community that the file does not name: 6 reactions and 6 genes.
The model file names no subsystems; reactions are grouped by the subsystem or pathway that their identifiers have in BiGG, VMH, KEGG or MetaCyc, so a group may be only a fragment of its pathway.

- Benzaldehyde + H2O + NAD+ ⇌ Benzoate + 2 H+ + NADH in the cytosol. Benzaldehyde dehydrogenase (EC 1.2.1.28, 1.2.1.29), encoded by k141_82_325.
- ATP + Benzoate + CoA + 4 H+ → AMP + Benzoyl-CoA + Diphosphate in the cytosol. Benzoate CoA ligase (EC 6.2.1.25), encoded by k141_82_204.
- CoA + 4 H+ + O-Succinylbenzoyl-CoA ⇌ Benzoyl-CoA + Succinyl-CoA in the cytosol. Benzoylsuccinyl-CoA thiolase, no gene assigned.
- Fumarate + Toluene ⇌ Benzylsuccinate in the cytosol. Benzylsuccinate synthase (EC 4.1.99.11), encoded by k141_34_56 and k141_34_57.
- (Hydroxymethylphenyl)succinyl-CoA + NAD+ ⇌ H+ + NADH + O-Succinylbenzoyl-CoA in the cytosol. 2-[hydroxy(phenyl)methyl]-succinyl-CoA dehydrogenase, encoded by k141_82_246 and k141_99_81.
- 4-Hydroxybenzaldehyde + H2O + NAD+ ⇌ 4-Hydroxybenzoate + 2 H+ + NADH in the cytosol. 4-hydroxybenzaldehyde dehydrogenase (EC 1.2.1.28, 1.2.1.64), encoded by k141_82_325.

Subsystem: Aromatic Compound degradation